Borkfalkia_sp904373255_corn_gapFilled_adapted (ParkinsonLab/Chicken_microbiome): adenine and adenosine salvage III
Organism: an organism or community that the file does not name
10 reactions and 2 genes.

- PRPP + Adenine => H+ + AMP + PPi in the cytosol. AMP:diphosphate phospho-D-ribosyltransferase (EC 2.4.2.8), encoded by k141_60_6154_6687.
- Phosphate + Deoxyguanosine <=> Guanine + deoxyribose-1-phosphate in the cytosol. Deoxyguanosine:orthophosphate ribosyltransferase (EC 2.4.2.2, 2.4.2.4), encoded by k141_51_4453_3167.
- PRPP + Guanine => H+ + PPi + GMP in the cytosol. GMP:diphosphate 5-phospho-alpha-D-ribosyltransferase (EC 2.4.2.8), encoded by k141_60_6154_6687.
- Phosphate + Deoxyuridine <=> Uracil + deoxyribose-1-phosphate in the cytosol. deoxyuridine:orthophosphate 2-deoxy-D-ribosyltransferase (EC 2.4.2.2, 2.4.2.4), encoded by k141_51_4453_3167.
- Phosphate + Deoxyinosine <=> HYXN + deoxyribose-1-phosphate in the cytosol. Deoxyinosine:orthophosphate ribosyltransferase (EC 2.4.2.2, 2.4.2.4), encoded by k141_51_4453_3167.
- PRPP + HYXN => H+ + PPi + IMP in the cytosol. IMP:diphosphate phospho-D-ribosyltransferase (EC 2.4.2.8), encoded by k141_60_6154_6687.
- PRPP + XAN => H+ + PPi + XMP in the cytosol. XMP:pyrophosphate phosphoribosyltransferase (EC 2.4.2.8), encoded by k141_60_6154_6687.
- PRPP + Mercaptopurine <=> PPi + 6-Thioinosine 5'-monophosphate in the cytosol. 6-thioinosine 5'-monophosphate:diphosphate phospho-D-ribosyltransferase (EC 2.4.2.8), encoded by k141_60_6154_6687.
- PRPP + 6-Methylmercaptopurine => PPi + 6-Methylthioinosine-5'-monophosphate in the cytosol. 6-methylthiopurine 5'-monophosphate ribonucleotide:diphosphate phospho-D-ribosyltransferase (EC 2.4.2.8), encoded by k141_60_6154_6687.
- PRPP + Thioguanine <=> PPi + 6-Thioguanosine monophosphate in the cytosol. 6-thioguanosine monophosphate:diphosphate phospho-D-ribosyltransferase (EC 2.4.2.8), encoded by k141_60_6154_6687.

Genes: k141_60_6154_6687, k141_51_4453_3167